Pathway: Monobactam biosynthesis - Staphylococcus schleiferi 1360-13
KEGG pathway ssch00261
Organism: Staphylococcus schleiferi 1360-13 (Prokaryotes > Bacteria > Bacilli > Staphylococcus)
Projected from a reference pathway through KEGG orthologs, so not all of it need apply to this organism.
Class: Metabolism > Biosynthesis of other secondary metabolites

Reactions:
L-Aspartate => 4-Phospho-L-aspartate. ATP + L-Aspartate <=> ADP + 4-Phospho-L-aspartate (R00480, EC 2.7.2.4). Catalysed by aspartate kinase: LH95_06995.
Pyruvate + L-Aspartate 4-semialdehyde => (2S,4S)-4-Hydroxy-2,3,4,5-tetrahydrodipicolinate. L-Aspartate 4-semialdehyde + Pyruvate <=> (2S,4S)-4-Hydroxy-2,3,4,5-tetrahydrodipicolinate + H2O (R10147, EC 4.3.3.7). Catalysed by 4-hydroxy-tetrahydrodipicolinate synthase: LH95_06710.
(2S,4S)-4-Hydroxy-2,3,4,5-tetrahydrodipicolinate => 2,3,4,5-Tetrahydrodipicolinate. 2,3,4,5-Tetrahydrodipicolinate + NAD+ + H2O <=> (2S,4S)-4-Hydroxy-2,3,4,5-tetrahydrodipicolinate + NADH + H+ (R04198, EC 1.17.1.8). Catalysed by 4-hydroxy-tetrahydrodipicolinate reductase: LH95_06705.
(2S,4S)-4-Hydroxy-2,3,4,5-tetrahydrodipicolinate => 2,3,4,5-Tetrahydrodipicolinate. 2,3,4,5-Tetrahydrodipicolinate + NADP+ + H2O <=> (2S,4S)-4-Hydroxy-2,3,4,5-tetrahydrodipicolinate + NADPH + H+ (R04199, EC 1.17.1.8). Catalysed by 4-hydroxy-tetrahydrodipicolinate reductase: LH95_06705.

Other genes on the map:
LH95_06715: aspartate-semialdehyde dehydrogenase [K00133; EC 1.2.1.11]
